Chloroalkane and chloroalkene degradation in Sodalis glossinidius (strain morsitans)
Subsystem of Path2Models BMID000000141253, a genome-scale metabolic model of Sodalis glossinidius (strain morsitans). It holds 2 reactions and 1 gene.
The model assigns no subsystems; reactions are grouped by the KEGG pathway of their KEGG reaction, so a group may be only a fragment of its pathway. Arrows are two-way because the pipeline did not curate directions.

- H(+) + NADH(2-) + trans-3-Chloroallyl aldehyde ⇌ 3-chloroprop-2-en-1-ol + NAD(+) in the intracellular. trans-3-Chloro-2-propene-1-ol:NAD+ oxidoreductase (EC 1.1.1.1), encoded by SG1372. KEGG R05233.
- H(+) + NADH(2-) + cis-3-Chloroallyl aldehyde ⇌ cis-3-chloroprop-2-en-1-ol + NAD(+) in the intracellular. cis-3-chloro-2-propene-1-ol:NAD+ oxidoreductase (EC 1.1.1.1), encoded by SG1372. KEGG R05234.